Lactobacillus gallinarum strain HFD4 (Tjmoutinho/Lactobacillus): Retinol metabolism
Organism: Lactobacillus gallinarum
4 reactions and 4 genes.
The model file names no subsystems; reactions are grouped by the subsystem or pathway that their identifiers have in BiGG, VMH, KEGG or MetaCyc, so a group may be only a fragment of its pathway.

1. Palmitoyl-CoA:retinol O-acyltransferase, EC 2.3.1.76
   Palmitoyl-CoA + Retinol ⇌ CoA + Retinol palmitate  (cytosol)
   Genes: 52242_._4_._peg_._1408

2. Acyl-CoA:retinol O-acyltransferase, EC 2.3.1.76
   Retinol + Acyl-CoA ⇌ CoA + H+ + Retinyl ester  (cytosol)
   Genes: 52242_._4_._peg_._1408

3. Retinol:NAD+ oxidoreductase, EC 1.1.1.1, 1.1.1.105
   NAD + Retinol ⇌ NADH + H+ + Retinal  (cytosol)
   Genes: 52242_._4_._peg_._1118 or 52242_._4_._peg_._1896 or 52242_._4_._peg_._1897

4. Palmitoyl-CoA:retinol O-acyltransferase, EC 2.3.1.76
   Palmitoyl-CoA + 11-cis-Retinol ⇌ CoA + 11-cis-Retinyl palmitate  (cytosol)
   Genes: 52242_._4_._peg_._1408